A KEGG organism pathway
Organism: Nonomuraea fuscirosea (Prokaryotes > Bacteria > Actinomycetota > Nonomuraea)
The steps and any description are KEGG's general ones. This genome's genes are matched to them by orthology.

[Reaction sequence 1]
(1) Pyruvate => (S)-2-Acetolactate. (S)-2-Acetolactate + CO2 <=> 2 Pyruvate (R00226, EC 2.2.1.6). Catalysed by acetolactate synthase I/II/III large subunit: OIE67_01005, OIE67_15215, OIE67_20985; acetolactate synthase I/III small subunit: ilvN (OIE67_01010).
(2) (S)-2-Acetolactate <=> 3-Hydroxy-3-methyl-2-oxobutanoic acid (R05071, EC 1.1.1.86). Catalysed by ketol-acid reductoisomerase: ilvC (OIE67_01015), ilvC (OIE67_30210).
(3) 3-Hydroxy-3-methyl-2-oxobutanoic acid => (R)-2,3-Dihydroxy-3-methylbutanoate. (R)-2,3-Dihydroxy-3-methylbutanoate + NADP+ <=> 3-Hydroxy-3-methyl-2-oxobutanoic acid + NADPH + H+ (R04440, EC 1.1.1.86). Catalysed by ketol-acid reductoisomerase: ilvC.
  Alternative to steps 2-3: (S)-2-Acetolactate => (R)-2,3-Dihydroxy-3-methylbutanoate. (R)-2,3-Dihydroxy-3-methylbutanoate + NADP+ <=> (S)-2-Acetolactate + NADPH + H+ (R04439, EC 1.1.1.86). Catalysed by ketol-acid reductoisomerase: ilvC.
(4) (R)-2,3-Dihydroxy-3-methylbutanoate => 3-Methyl-2-oxobutanoic acid. (R)-2,3-Dihydroxy-3-methylbutanoate <=> 3-Methyl-2-oxobutanoic acid + H2O (R04441, EC 4.2.1.9). Catalysed by dihydroxy-acid dehydratase: OIE67_02600, ilvD (OIE67_05350).
(5) 3-Methyl-2-oxobutanoic acid <=> L-Valine. L-Valine + 2-Oxoglutarate <=> 3-Methyl-2-oxobutanoic acid + L-Glutamate (R01214, EC 2.6.1.42). Catalysed by branched-chain amino acid aminotransferase: OIE67_01165, OIE67_11230.
(6) New starting compound: 2-Oxobutanoate => (S)-2-Aceto-2-hydroxybutanoate. Pyruvate + 2-Oxobutanoate <=> (S)-2-Aceto-2-hydroxybutanoate + CO2 (R08648, EC 2.2.1.6). Catalysed by acetolactate synthase I/II/III large subunit: OIE67_01005, OIE67_15215, OIE67_20985; acetolactate synthase I/III small subunit: ilvN.
(7) (S)-2-Aceto-2-hydroxybutanoate <=> (R)-3-Hydroxy-3-methyl-2-oxopentanoate (R05069, EC 1.1.1.86). Catalysed by ketol-acid reductoisomerase: ilvC.
(8) (R)-3-Hydroxy-3-methyl-2-oxopentanoate => (R)-2,3-Dihydroxy-3-methylpentanoate. (R)-2,3-Dihydroxy-3-methylpentanoate + NADP+ <=> (R)-3-Hydroxy-3-methyl-2-oxopentanoate + NADPH + H+ (R05068, EC 1.1.1.86). Catalysed by ketol-acid reductoisomerase: ilvC.
(9) (R)-2,3-Dihydroxy-3-methylpentanoate => (S)-3-Methyl-2-oxopentanoic acid. (R)-2,3-Dihydroxy-3-methylpentanoate <=> (S)-3-Methyl-2-oxopentanoic acid + H2O (R05070, EC 4.2.1.9). Catalysed by dihydroxy-acid dehydratase: OIE67_02600, ilvD.
(10) (S)-3-Methyl-2-oxopentanoic acid <=> L-Isoleucine. L-Isoleucine + 2-Oxoglutarate <=> (S)-3-Methyl-2-oxopentanoic acid + L-Glutamate (R02199, EC 2.6.1.42). Catalysed by branched-chain amino acid aminotransferase: OIE67_01165, OIE67_11230.

[Reaction sequence 2]
(1) L-Aspartate => 4-Phospho-L-aspartate. ATP + L-Aspartate <=> ADP + 4-Phospho-L-aspartate (R00480, EC 2.7.2.4). Catalysed by aspartate kinase: OIE67_47220.
(2) 4-Phospho-L-aspartate => L-Aspartate 4-semialdehyde. L-Aspartate 4-semialdehyde + Orthophosphate + NADP+ <=> 4-Phospho-L-aspartate + NADPH + H+ (R02291, EC 1.2.1.11). Catalysed by aspartate-semialdehyde dehydrogenase: OIE67_47215.
(3) L-Aspartate 4-semialdehyde => (2S,4S)-4-Hydroxy-2,3,4,5-tetrahydrodipicolinate. L-Aspartate 4-semialdehyde + Pyruvate <=> (2S,4S)-4-Hydroxy-2,3,4,5-tetrahydrodipicolinate + H2O (R10147, EC 4.3.3.7). Catalysed by 4-hydroxy-tetrahydrodipicolinate synthase: OIE67_01770, OIE67_24665, dapA (OIE67_35655), OIE67_38905, dapA (OIE67_47040).
(4) (2S,4S)-4-Hydroxy-2,3,4,5-tetrahydrodipicolinate => 2,3,4,5-Tetrahydrodipicolinate. 2,3,4,5-Tetrahydrodipicolinate + NAD+ + H2O <=> (2S,4S)-4-Hydroxy-2,3,4,5-tetrahydrodipicolinate + NADH + H+ (R04198, EC 1.17.1.8). Catalysed by 4-hydroxy-tetrahydrodipicolinate reductase: dapB (OIE67_35740). Alternatively: 2,3,4,5-Tetrahydrodipicolinate + NADP+ + H2O <=> (2S,4S)-4-Hydroxy-2,3,4,5-tetrahydrodipicolinate + NADPH + H+ (R04199, EC 1.17.1.8). Catalysed by 4-hydroxy-tetrahydrodipicolinate reductase: dapB.
(5) 2,3,4,5-Tetrahydrodipicolinate => N-Succinyl-2-L-amino-6-oxoheptanedioate. Succinyl-CoA + 2,3,4,5-Tetrahydrodipicolinate + H2O <=> CoA + N-Succinyl-2-L-amino-6-oxoheptanedioate (R04365, EC 2.3.1.117). Catalysed by 2,3,4,5-tetrahydropyridine-2,6-dicarboxylate N-succinyltransferase: dapD (OIE67_27815), OIE67_54890.
(6) N-Succinyl-2-L-amino-6-oxoheptanedioate => N-Succinyl-LL-2,6-diaminoheptanedioate. N-Succinyl-LL-2,6-diaminoheptanedioate + 2-Oxoglutarate <=> N-Succinyl-2-L-amino-6-oxoheptanedioate + L-Glutamate (R04475, EC 2.6.1.17). Catalysed by acetylornithine/N-succinyldiaminopimelate aminotransferase: OIE67_12125; N-succinyldiaminopimelate aminotransferase: OIE67_08430.
(7) N-Succinyl-LL-2,6-diaminoheptanedioate => LL-2,6-Diaminoheptanedioate. N-Succinyl-LL-2,6-diaminoheptanedioate + H2O <=> Succinate + LL-2,6-Diaminoheptanedioate (R02734, EC 3.5.1.18). Catalysed by succinyl-diaminopimelate desuccinylase: OIE67_24940, dapE (OIE67_54895).
(8) LL-2,6-Diaminoheptanedioate <=> meso-2,6-Diaminoheptanedioate (R02735, EC 5.1.1.7). Catalysed by diaminopimelate epimerase: dapF (OIE67_35205).
(9) meso-2,6-Diaminoheptanedioate => L-Lysine. meso-2,6-Diaminoheptanedioate <=> L-Lysine + CO2 (R00451, EC 4.1.1.20). Catalysed by diaminopimelate decarboxylase: OIE67_09795, OIE67_22380, lysA (OIE67_37970), OIE67_55170.

[Reaction sequence 3 (genes listed for only part of it)]
(1) L-Aspartate => 4-Phospho-L-aspartate. Reaction R00480 (OIE67_47220), as in step 1 of reaction sequence 2.
(2) 4-Phospho-L-aspartate => L-Aspartate 4-semialdehyde. Reaction R02291 (OIE67_47215), as in step 2 of reaction sequence 2.
(3) L-Aspartate 4-semialdehyde => L-Homoserine. L-Homoserine + NAD+ <=> L-Aspartate 4-semialdehyde + NADH + H+ (R01773, EC 1.1.1.3). Catalysed by homoserine dehydrogenase: OIE67_04325, OIE67_37965. Alternatively: L-Homoserine + NADP+ <=> L-Aspartate 4-semialdehyde + NADPH + H+ (R01775, EC 1.1.1.3). Catalysed by homoserine dehydrogenase: OIE67_04325, OIE67_37965.
(4) L-Homoserine => O-Succinyl-L-homoserine. Succinyl-CoA + L-Homoserine <=> CoA + O-Succinyl-L-homoserine (R01777, EC 2.3.1.46). Catalysed by homoserine O-acetyltransferase/O-succinyltransferase: OIE67_13945, OIE67_39360.
(5) O-Succinyl-L-homoserine => L-Cystathionine. O-Succinyl-L-homoserine + L-Cysteine <=> L-Cystathionine + Succinate (R03260, EC 2.5.1.48). Catalysed by cystathionine gamma-synthase: OIE67_29450, OIE67_54165.
(6) From the product of step 3: L-Homoserine => O-Phospho-L-homoserine. ATP + L-Homoserine <=> ADP + O-Phospho-L-homoserine (R01771, EC 2.7.1.39). Catalysed by homoserine kinase: thrB (OIE67_37940).
(7) O-Phospho-L-homoserine => L-Cystathionine. Reaction R13363. No gene is listed for this step.
(8) L-Cystathionine => L-Homocysteine. L-Cystathionine + H2O <=> L-Homocysteine + Ammonia + Pyruvate (R01286, EC 4.4.1.13). Catalysed by cysteine-S-conjugate beta-lyase: OIE67_06330, OIE67_17860.
(9) L-Homocysteine => L-Methionine. 5-Methyltetrahydrofolate + L-Homocysteine <=> Tetrahydrofolate + L-Methionine (R00946, EC 2.1.1.13). Catalysed by 5-methyltetrahydrofolate--homocysteine methyltransferase: metH (OIE67_13185). Alternatively: 5-Methyltetrahydropteroyltri-L-glutamate + L-Homocysteine <=> Tetrahydropteroyltri-L-glutamate + L-Methionine (R04405, EC 2.1.1.14). Catalysed by 5-methyltetrahydropteroyltriglutamate--homocysteine methyltransferase: OIE67_12805, OIE67_15655, OIE67_15850, metE (OIE67_36065).

[Reaction sequence 4]
(1) 5-Phospho-alpha-D-ribose 1-diphosphate => 1-(5-Phospho-D-ribosyl)-ATP. 1-(5-Phospho-D-ribosyl)-ATP + Diphosphate <=> ATP + 5-Phospho-alpha-D-ribose 1-diphosphate (R01071, EC 2.4.2.17). Catalysed by ATP phosphoribosyltransferase: hisG (OIE67_12590).
(2) 1-(5-Phospho-D-ribosyl)-ATP => Phosphoribosyl-AMP. 1-(5-Phospho-D-ribosyl)-ATP + H2O <=> Phosphoribosyl-AMP + Diphosphate (R04035, EC 3.6.1.31). Catalysed by phosphoribosyl-ATP pyrophosphohydrolase: OIE67_12585.
(3) Phosphoribosyl-AMP => 5-(5-Phospho-D-ribosylaminoformimino)-1-(5-phosphoribosyl)-imidazole-4-carboxamide. Phosphoribosyl-AMP + H2O <=> 5-(5-Phospho-D-ribosylaminoformimino)-1-(5-phosphoribosyl)-imidazole-4-carboxamide (R04037, EC 3.5.4.19). Catalysed by phosphoribosyl-AMP cyclohydrolase: hisI (OIE67_27930).
(4) 5-(5-Phospho-D-ribosylaminoformimino)-1-(5-phosphoribosyl)-imidazole-4-carboxamide <=> N-(5'-Phospho-D-1'-ribulosylformimino)-5-amino-1-(5''-phospho-D-ribosyl)-4-imidazolecarboxamide (R04640, EC 5.3.1.16). Catalysed by phosphoribosyl isomerase A: priA (OIE67_27985).
(5) N-(5'-Phospho-D-1'-ribulosylformimino)-5-amino-1-(5''-phospho-D-ribosyl)-4-imidazolecarboxamide => D-erythro-1-(Imidazol-4-yl)glycerol 3-phosphate. N-(5'-Phospho-D-1'-ribulosylformimino)-5-amino-1-(5''-phospho-D-ribosyl)-4-imidazolecarboxamide + L-Glutamine <=> D-erythro-1-(Imidazol-4-yl)glycerol 3-phosphate + 1-(5'-Phosphoribosyl)-5-amino-4-imidazolecarboxamide + L-Glutamate (R04558, EC 4.3.2.10). Catalysed by imidazole glycerol-phosphate synthase subunit HisF: hisF (OIE67_27975); imidazole glycerol-phosphate synthase subunit HisH: hisH (OIE67_27995).
(6) D-erythro-1-(Imidazol-4-yl)glycerol 3-phosphate => 3-(Imidazol-4-yl)-2-oxopropyl phosphate. D-erythro-1-(Imidazol-4-yl)glycerol 3-phosphate <=> 3-(Imidazol-4-yl)-2-oxopropyl phosphate + H2O (R03457, EC 4.2.1.19). Catalysed by imidazoleglycerol-phosphate dehydratase: hisB (OIE67_28005).
(7) 3-(Imidazol-4-yl)-2-oxopropyl phosphate => L-Histidinol phosphate. L-Histidinol phosphate + 2-Oxoglutarate <=> 3-(Imidazol-4-yl)-2-oxopropyl phosphate + L-Glutamate (R03243, EC 2.6.1.9). Catalysed by histidinol-phosphate aminotransferase: OIE67_28010, hisC (OIE67_48975).
(8) L-Histidinol phosphate => L-Histidinol. L-Histidinol phosphate + H2O <=> L-Histidinol + Orthophosphate (R03013, EC 3.1.3.15). Catalysed by histidinol-phosphatase: hisN (OIE67_00080).
(9) L-Histidinol => L-Histidinal. L-Histidinol + NAD+ <=> L-Histidinal + NADH + H+ (R03012, EC 1.1.1.23). Catalysed by histidinol dehydrogenase: hisD (OIE67_28015).
(10) L-Histidinal => L-Histidine. L-Histidinal + H2O + NAD+ <=> L-Histidine + NADH + H+ (R01163, EC 1.1.1.23). Catalysed by histidinol dehydrogenase: hisD.

[Reaction sequence 5]
(1) Chorismate => Anthranilate. Chorismate + Ammonia <=> Anthranilate + Pyruvate + H2O (R00985, EC 4.1.3.27). Catalysed by anthranilate synthase: OIE67_23670. Alternatively: Chorismate + L-Glutamine <=> Anthranilate + Pyruvate + L-Glutamate (R00986, EC 4.1.3.27). Catalysed by anthranilate synthase: OIE67_23670.
(2) Anthranilate => N-(5-Phospho-D-ribosyl)anthranilate. N-(5-Phospho-D-ribosyl)anthranilate + Diphosphate <=> Anthranilate + 5-Phospho-alpha-D-ribose 1-diphosphate (R01073, EC 2.4.2.18). Catalysed by anthranilate phosphoribosyltransferase: trpD (OIE67_29000), trpD (OIE67_54405).
(3) N-(5-Phospho-D-ribosyl)anthranilate <=> 1-(2-Carboxyphenylamino)-1-deoxy-D-ribulose 5-phosphate (R03509, EC 5.3.1.24). Catalysed by phosphoribosylanthranilate isomerase: OIE67_23590; phosphoribosyl isomerase A: priA.
(4) 1-(2-Carboxyphenylamino)-1-deoxy-D-ribulose 5-phosphate => Indoleglycerol phosphate. 1-(2-Carboxyphenylamino)-1-deoxy-D-ribulose 5-phosphate <=> Indoleglycerol phosphate + CO2 + H2O (R03508, EC 4.1.1.48). Catalysed by indole-3-glycerol phosphate synthase: trpC (OIE67_27905).
(5) Indoleglycerol phosphate => L-Tryptophan. L-Serine + Indoleglycerol phosphate <=> L-Tryptophan + D-Glyceraldehyde 3-phosphate + H2O (R02722, EC 4.2.1.20). Catalysed by tryptophan synthase alpha chain: trpA (OIE67_18825), trpA (OIE67_27895); tryptophan synthase beta chain: trpB (OIE67_18820), trpB (OIE67_27900).

[Reaction sequence 6]
(1) L-Glutamate => N-Acetyl-L-glutamate. Acetyl-CoA + L-Glutamate <=> CoA + N-Acetyl-L-glutamate (R00259, EC 2.3.1.1). Catalysed by amino-acid N-acetyltransferase: OIE67_46015; glutamate N-acetyltransferase / amino-acid N-acetyltransferase: argJ (OIE67_12115).
(2) N-Acetyl-L-glutamate => N-Acetyl-L-glutamate 5-phosphate. ATP + N-Acetyl-L-glutamate <=> ADP + N-Acetyl-L-glutamate 5-phosphate (R02649, EC 2.7.2.8). Catalysed by acetylglutamate kinase: argB (OIE67_12120).
(3) N-Acetyl-L-glutamate 5-phosphate => N-Acetyl-L-glutamate 5-semialdehyde. N-Acetyl-L-glutamate 5-semialdehyde + Orthophosphate + NADP+ <=> N-Acetyl-L-glutamate 5-phosphate + NADPH + H+ (R03443, EC 1.2.1.38). Catalysed by N-acetyl-gamma-glutamyl-phosphate reductase: argC (OIE67_12110).
(4) N-Acetyl-L-glutamate 5-semialdehyde => N-Acetylornithine. N-Acetylornithine + 2-Oxoglutarate <=> N-Acetyl-L-glutamate 5-semialdehyde + L-Glutamate (R02283, EC 2.6.1.11). Catalysed by acetylornithine/N-succinyldiaminopimelate aminotransferase: OIE67_12125.
(5) N-Acetylornithine => L-Ornithine. N-Acetylornithine + H2O <=> Acetate + L-Ornithine (R00669, EC 3.5.1.16). Catalysed by acetylornithine deacetylase: OIE67_29755, OIE67_49850. Alternatively: N-Acetylornithine + L-Glutamate <=> L-Ornithine + N-Acetyl-L-glutamate (R02282, EC 2.3.1.35). Catalysed by glutamate N-acetyltransferase / amino-acid N-acetyltransferase: argJ.

[Reaction sequence 7]
(1) Glycerone phosphate <=> D-Glyceraldehyde 3-phosphate. D-Glyceraldehyde 3-phosphate <=> Glycerone phosphate (R01015, EC 5.3.1.1). Catalysed by triosephosphate isomerase (TIM): tpiA (OIE67_12365).
(2) D-Glyceraldehyde 3-phosphate <=> 3-Phospho-D-glyceroyl phosphate. D-Glyceraldehyde 3-phosphate + Orthophosphate + NAD+ <=> 3-Phospho-D-glyceroyl phosphate + NADH + H+ (R01061, EC 1.2.1.12). Catalysed by glyceraldehyde 3-phosphate dehydrogenase (phosphorylating): gap (OIE67_12355).
(3) 3-Phospho-D-glyceroyl phosphate <=> 3-Phospho-D-glycerate. ATP + 3-Phospho-D-glycerate <=> ADP + 3-Phospho-D-glyceroyl phosphate (R01512, EC 2.7.2.3). Catalysed by phosphoglycerate kinase: OIE67_12360.
(4) 3-Phospho-D-glycerate <=> 2-Phospho-D-glycerate. 2-Phospho-D-glycerate <=> 3-Phospho-D-glycerate (R01518, EC 5.4.2.11). Catalysed by 2,3-bisphosphoglycerate-dependent phosphoglycerate mutase: OIE67_42790; 2,3-bisphosphoglycerate-dependent phosphoglycerate mutase: OIE67_28140, OIE67_53650.
(5) 2-Phospho-D-glycerate <=> Phosphoenolpyruvate. 2-Phospho-D-glycerate <=> Phosphoenolpyruvate + H2O (R00658, EC 4.2.1.11). Catalysed by enolase 1/2/3: eno (OIE67_44120), eno (OIE67_54055).
(6) Phosphoenolpyruvate => Pyruvate. ATP + Pyruvate <=> ADP + Phosphoenolpyruvate (R00200, EC 2.7.1.40). Catalysed by pyruvate kinase: pyk (OIE67_27820).

[Reaction sequence 8]
(1) D-Fructose 6-phosphate + D-Glyceraldehyde 3-phosphate <=> D-Erythrose 4-phosphate + D-Xylulose 5-phosphate (R01067, EC 2.2.1.1). Catalysed by transketolase: OIE67_01845, tkt (OIE67_12445), OIE67_32955, OIE67_32960.
(2) D-Erythrose 4-phosphate + D-Fructose 6-phosphate <=> Sedoheptulose 7-phosphate + D-Glyceraldehyde 3-phosphate. Sedoheptulose 7-phosphate + D-Glyceraldehyde 3-phosphate <=> D-Erythrose 4-phosphate + D-Fructose 6-phosphate (R08575, EC 2.2.1.2). Catalysed by transaldolase: tal (OIE67_12440).
(3) Sedoheptulose 7-phosphate + D-Glyceraldehyde 3-phosphate <=> D-Ribose 5-phosphate + D-Xylulose 5-phosphate (R01641, EC 2.2.1.1). Catalysed by transketolase: OIE67_01845, tkt, OIE67_32955, OIE67_32960.
(4) D-Xylulose 5-phosphate <=> D-Ribulose 5-phosphate. D-Ribulose 5-phosphate <=> D-Xylulose 5-phosphate (R01529, EC 5.1.3.1). Catalysed by ribulose-phosphate 3-epimerase: rpe (OIE67_28375).
(5) D-Ribulose 5-phosphate <=> D-Ribose 5-phosphate. D-Ribose 5-phosphate <=> D-Ribulose 5-phosphate (R01056, EC 5.3.1.6). Catalysed by ribose 5-phosphate isomerase B: OIE67_02640, OIE67_05415.

[Reaction sequence 9]
(1) 3-Phospho-D-glycerate <=> 3-Phosphonooxypyruvate. 3-Phospho-D-glycerate + NAD+ <=> 3-Phosphonooxypyruvate + NADH + H+ (R01513, EC 1.1.1.95). Catalysed by D-3-phosphoglycerate dehydrogenase / 2-oxoglutarate reductase: serA (OIE67_01135), OIE67_01600, OIE67_47155.
(2) 3-Phosphonooxypyruvate <=> O-Phospho-L-serine. O-Phospho-L-serine + 2-Oxoglutarate <=> 3-Phosphonooxypyruvate + L-Glutamate (R04173, EC 2.6.1.52). Catalysed by phosphoserine aminotransferase: serC (OIE67_42535).
(3) O-Phospho-L-serine => L-Serine. O-Phospho-L-serine + H2O <=> L-Serine + Orthophosphate (R00582, EC 3.1.3.3). Catalysed by phosphoserine phosphatase: serB (OIE67_45520).

[Reaction sequence 10]
(1) Oxaloacetate + Acetyl-CoA => Citrate. Citrate + CoA <=> Acetyl-CoA + H2O + Oxaloacetate (R00351, EC 2.3.3.1, 2.3.3.3, 2.3.3.5). Catalysed by citrate synthase: OIE67_08860, OIE67_17275, OIE67_25505, OIE67_42530; 2-methylcitrate synthase: OIE67_41495; citrate (Re)-synthase: OIE67_08855.
(2) Citrate => Isocitrate. Citrate <=> cis-Aconitate + H2O (R01325, EC 4.2.1.3). Catalysed by aconitate hydratase A / 2-methylisocitrate dehydratase: acnA (OIE67_07695). Then: Isocitrate <=> cis-Aconitate + H2O (R01900, EC 4.2.1.3). Catalysed by aconitate hydratase A / 2-methylisocitrate dehydratase: acnA. Alternatively: Citrate <=> Isocitrate (R01324, EC 4.2.1.3). Catalysed by aconitate hydratase A / 2-methylisocitrate dehydratase: acnA.
(3) Isocitrate => 2-Oxoglutarate. Isocitrate + NADP+ <=> Oxalosuccinate + NADPH + H+ (R01899, EC 1.1.1.42). Catalysed by isocitrate dehydrogenase: OIE67_41485. Then: Oxalosuccinate <=> 2-Oxoglutarate + CO2 (R00268, EC 1.1.1.42). Catalysed by isocitrate dehydrogenase: OIE67_41485. Alternatively: Isocitrate + NADP+ <=> 2-Oxoglutarate + CO2 + NADPH + H+ (R00267, EC 1.1.1.42). Catalysed by isocitrate dehydrogenase: OIE67_41485.

[Reaction sequence 11]
(1) L-Glutamate => L-Glutamyl 5-phosphate. ATP + L-Glutamate <=> ADP + L-Glutamyl 5-phosphate (R00239, EC 2.7.2.11). Catalysed by glutamate 5-kinase: proB (OIE67_05685).
(2) L-Glutamyl 5-phosphate => L-Glutamate 5-semialdehyde. L-Glutamate 5-semialdehyde + Orthophosphate + NADP+ <=> L-Glutamyl 5-phosphate + NADPH + H+ (R03313, EC 1.2.1.41). Catalysed by glutamate-5-semialdehyde dehydrogenase: OIE67_05690.
(3) L-Glutamate 5-semialdehyde => (S)-1-Pyrroline-5-carboxylate. L-Glutamate 5-semialdehyde <=> (S)-1-Pyrroline-5-carboxylate + H2O (R03314). Non-enzymatic.
(4) (S)-1-Pyrroline-5-carboxylate => L-Proline. L-Proline + NADP+ <=> (S)-1-Pyrroline-5-carboxylate + NADPH + H+ (R01251, EC 1.5.1.2). Catalysed by pyrroline-5-carboxylate reductase: OIE67_22195, proC (OIE67_45325).

[Reaction sequence 12]
(1) Carbamoyl phosphate + L-Ornithine => L-Citrulline. Carbamoyl phosphate + L-Ornithine <=> Orthophosphate + L-Citrulline (R01398, EC 2.1.3.3). Catalysed by ornithine carbamoyltransferase: argF (OIE67_12130), argF (OIE67_28495).
(2) L-Citrulline + L-Aspartate => N-(L-Arginino)succinate. ATP + L-Citrulline + L-Aspartate <=> AMP + Diphosphate + N-(L-Arginino)succinate (R01954, EC 6.3.4.5). Catalysed by argininosuccinate synthase: argG (OIE67_10430), OIE67_12140.
(3) N-(L-Arginino)succinate => L-Arginine + Fumarate. N-(L-Arginino)succinate <=> Fumarate + L-Arginine (R01086, EC 4.3.2.1). Catalysed by argininosuccinate lyase: argH (OIE67_12145), argH (OIE67_20995).

[Reaction sequence 13 (genes listed for only part of it)]
(1) Phosphoenolpyruvate + D-Erythrose 4-phosphate => 2-Dehydro-3-deoxy-D-arabino-heptonate 7-phosphate. Phosphoenolpyruvate + D-Erythrose 4-phosphate + H2O <=> 2-Dehydro-3-deoxy-D-arabino-heptonate 7-phosphate + Orthophosphate (R01826, EC 2.5.1.54). Catalysed by 3-deoxy-7-phosphoheptulonate synthase: OIE67_26165, OIE67_49920.
(2) 2-Dehydro-3-deoxy-D-arabino-heptonate 7-phosphate => 3-Dehydroquinate. 2-Dehydro-3-deoxy-D-arabino-heptonate 7-phosphate <=> 3-Dehydroquinate + Orthophosphate (R03083, EC 4.2.3.4). Catalysed by 3-dehydroquinate synthase: aroB (OIE67_08480).
(3) 3-Dehydroquinate => 3-Dehydroshikimate. 3-Dehydroquinate <=> 3-Dehydroshikimate + H2O (R03084, EC 4.2.1.10). Catalysed by 3-dehydroquinate dehydratase II: aroQ (OIE67_08485).
(4) 3-Dehydroshikimate => Shikimate. Reaction R02413. No gene is listed for this step.
(5) Shikimate => Shikimate 3-phosphate. ATP + Shikimate <=> ADP + Shikimate 3-phosphate (R02412, EC 2.7.1.71). Catalysed by shikimate kinase: OIE67_01830, OIE67_08475.
(6) Shikimate 3-phosphate => 5-O-(1-Carboxyvinyl)-3-phosphoshikimate. Phosphoenolpyruvate + Shikimate 3-phosphate <=> Orthophosphate + 5-O-(1-Carboxyvinyl)-3-phosphoshikimate (R03460, EC 2.5.1.19). Catalysed by 3-phosphoshikimate 1-carboxyvinyltransferase: aroA (OIE67_00095), aroA (OIE67_07505).
(7) 5-O-(1-Carboxyvinyl)-3-phosphoshikimate => Chorismate. 5-O-(1-Carboxyvinyl)-3-phosphoshikimate <=> Chorismate + Orthophosphate (R01714, EC 4.2.3.5). Catalysed by chorismate synthase: aroC (OIE67_08470).

[Reaction sequence 14]
(1) Chorismate <=> Prephenate (R01715, EC 5.4.99.5). Catalysed by chorismate mutase: OIE67_49830; chorismate mutase: OIE67_28085, OIE67_39210; chorismate mutase: aroH (OIE67_27520).
(2) Prephenate => Phenylpyruvate. Prephenate <=> Phenylpyruvate + H2O + CO2 (R01373, EC 4.2.1.51). Catalysed by prephenate dehydratase: OIE67_21865, pheA (OIE67_48450).
(3) Phenylpyruvate => L-Phenylalanine. L-Phenylalanine + 2-Oxoglutarate <=> Phenylpyruvate + L-Glutamate (R00694, EC 2.6.1.1, 2.6.1.9). Catalysed by aspartate aminotransferase: OIE67_15330, OIE67_42385, OIE67_47130; histidinol-phosphate aminotransferase: OIE67_28010, hisC.

[Reaction sequence 15]
(1) Chorismate => Prephenate. Reaction R01715 (OIE67_49830, OIE67_28085, OIE67_39210, aroH), as in step 1 of reaction sequence 14.
(2) Prephenate => 3-(4-Hydroxyphenyl)pyruvate. Prephenate + NAD+ <=> 3-(4-Hydroxyphenyl)pyruvate + CO2 + NADH + H+ (R01728, EC 1.3.1.12). Catalysed by prephenate dehydrogenase: OIE67_27515.
(3) 3-(4-Hydroxyphenyl)pyruvate => L-Tyrosine. L-Tyrosine + 2-Oxoglutarate <=> 3-(4-Hydroxyphenyl)pyruvate + L-Glutamate (R00734, EC 2.6.1.1, 2.6.1.9). Catalysed by aspartate aminotransferase: OIE67_15330, OIE67_42385, OIE67_47130; histidinol-phosphate aminotransferase: OIE67_28010, hisC.

[Reaction sequence 16 (genes listed for only part of it)]
(1) Pyruvate => (R)-2-Methylmalate. Reaction R07399. No gene is listed for this step.
(2) (R)-2-Methylmalate => 2-Methylmaleate. (R)-2-Methylmalate <=> 2-Methylmaleate + H2O (R03896, EC 4.2.1.35). Catalysed by 3-isopropylmalate/(R)-2-methylmalate dehydratase large subunit: leuC (OIE67_01300); 3-isopropylmalate/(R)-2-methylmalate dehydratase small subunit: leuD (OIE67_01305).
(3) 2-Methylmaleate => D-erythro-3-Methylmalate. 2-Methylmaleate + H2O <=> D-erythro-3-Methylmalate (R03898, EC 4.2.1.35). Catalysed by 3-isopropylmalate/(R)-2-methylmalate dehydratase large subunit: leuC; 3-isopropylmalate/(R)-2-methylmalate dehydratase small subunit: leuD.
(4) D-erythro-3-Methylmalate => 2-Oxobutanoate. 2-Oxobutanoate + CO2 + NADH + H+ <=> D-erythro-3-Methylmalate + NAD+ (R00994, EC 1.1.1.85). Catalysed by 3-isopropylmalate dehydrogenase: OIE67_01160.

[Reaction sequence 17 (genes listed for only part of it)]
(1) D-Ribulose 5-phosphate + Formaldehyde <=> D-arabino-Hex-3-ulose 6-phosphate. Reaction R05338. No gene is listed for this step.
(2) D-arabino-Hex-3-ulose 6-phosphate <=> D-Fructose 6-phosphate. Reaction R05339. No gene is listed for this step.
(3) D-Fructose 6-phosphate <=> D-Fructose 1,6-bisphosphate. ATP + D-Fructose 6-phosphate <=> ADP + D-Fructose 1,6-bisphosphate (R00756, EC 2.7.1.11). Catalysed by ATP-dependent phosphofructokinase / diphosphate-dependent phosphofructokinase: OIE67_28740.
(4) D-Fructose 1,6-bisphosphate <=> D-Glyceraldehyde 3-phosphate. D-Fructose 1,6-bisphosphate <=> Glycerone phosphate + D-Glyceraldehyde 3-phosphate (R01068, EC 4.1.2.13). Catalysed by fructose-bisphosphate aldolase, class II: OIE67_41915, fbaA (OIE67_49030).

[Further reactions]
  N-Acetyl-L-citrulline => L-Citrulline. N-Acetyl-L-citrulline + H2O <=> Acetate + L-Citrulline (R09107, EC 3.5.1.16). Catalysed by acetylornithine deacetylase: OIE67_29755, OIE67_49850.
  L-Threonine => 2-Oxobutanoate. L-Threonine <=> 2-Oxobutanoate + Ammonia (R00996, EC 4.3.1.19). Catalysed by threonine dehydratase: OIE67_04340, ilvA (OIE67_13785), OIE67_29445, OIE67_43985.
  L-Methionine => S-Adenosyl-L-methionine. Orthophosphate + Diphosphate + S-Adenosyl-L-methionine <=> ATP + L-Methionine + H2O (R00177, EC 2.5.1.6). Catalysed by S-adenosylmethionine synthetase: metK (OIE67_15650), metK (OIE67_28420).
  L-Arginine => L-Ornithine + Urea. L-Arginine + H2O <=> L-Ornithine + Urea (R00551, EC 3.5.3.1). Catalysed by arginase: OIE67_04690, OIE67_05115, OIE67_38480.
  O-Phospho-L-homoserine => L-Threonine. O-Phospho-L-homoserine + H2O <=> L-Threonine + Orthophosphate (R01466, EC 4.2.3.1). Catalysed by threonine synthase: OIE67_08085, thrC (OIE67_19785), thrC (OIE67_37945), OIE67_43770, thrC (OIE67_51735).
  L-Arogenate => L-Phenylalanine. L-Arogenate <=> L-Phenylalanine + H2O + CO2 (R00691, EC 4.2.1.51). Catalysed by prephenate dehydratase: OIE67_21865, pheA.
  O-Acetyl-L-serine + Hydrogen sulfide => L-Cysteine. O-Acetyl-L-serine + Hydrogen sulfide <=> L-Cysteine + Acetate (R00897, EC 2.5.1.47). Catalysed by cysteine synthase: OIE67_01470.
  L-Serine + L-Homocysteine => L-Cystathionine. L-Serine + L-Homocysteine <=> L-Cystathionine + H2O (R01290, EC 4.2.1.22). Catalysed by cystathionine beta-synthase: OIE67_54140.
  D-Ribose 5-phosphate => 5-Phospho-alpha-D-ribose 1-diphosphate. ATP + D-Ribose 5-phosphate <=> AMP + 5-Phospho-alpha-D-ribose 1-diphosphate (R01049, EC 2.7.6.1). Catalysed by ribose-phosphate pyrophosphokinase: OIE67_43550, OIE67_53935.
  3-Methyl-2-oxobutanoic acid => alpha-Isopropylmalate. alpha-Isopropylmalate + CoA <=> Acetyl-CoA + 3-Methyl-2-oxobutanoic acid + H2O (R01213, EC 2.3.3.13). Catalysed by 2-isopropylmalate synthase: cimA (OIE67_01180), leuA (OIE67_11000), leuA (OIE67_34720).
  alpha-Isopropylmalate => (2R,3S)-3-Isopropylmalate. (2R,3S)-3-Isopropylmalate <=> alpha-Isopropylmalate (R10170, EC 4.2.1.33). Catalysed by 3-isopropylmalate/(R)-2-methylmalate dehydratase large subunit: leuC; 3-isopropylmalate/(R)-2-methylmalate dehydratase small subunit: leuD.
  (2R,3S)-3-Isopropylmalate => 4-Methyl-2-oxopentanoate. (2R,3S)-3-Isopropylmalate + NAD+ <=> 4-Methyl-2-oxopentanoate + CO2 + NADH + H+ (R10052, EC 1.1.1.85). Catalysed by 3-isopropylmalate dehydrogenase: OIE67_01160.
  L-Aspartate <=> Oxaloacetate. L-Aspartate + 2-Oxoglutarate <=> Oxaloacetate + L-Glutamate (R00355, EC 2.6.1.1). Catalysed by aspartate aminotransferase: OIE67_15330, OIE67_42385, OIE67_47130.
  L-Glutamate => L-Glutamine. ATP + L-Glutamate + Ammonia <=> ADP + Orthophosphate + L-Glutamine (R00253, EC 6.3.1.2). Catalysed by glutamine synthetase: OIE67_08695, OIE67_27970, glnA (OIE67_29230), OIE67_29330, OIE67_31960, OIE67_37420.
  L-Glutamine => L-Glutamate. 2 L-Glutamate + NADP+ <=> L-Glutamine + 2-Oxoglutarate + NADPH + H+ (R00114, EC 1.4.1.13). Catalysed by glutamate synthase (NADPH) large chain: gltB (OIE67_27845); glutamate synthase (NADPH) small chain: OIE67_27840.
  L-Threonine <=> Glycine. L-Threonine <=> Glycine + Acetaldehyde (R00751, EC 4.1.2.48). Catalysed by threonine aldolase: OIE67_29590, OIE67_47625.
  Glycine <=> L-Serine. 5,10-Methylenetetrahydrofolate + Glycine + H2O <=> Tetrahydrofolate + L-Serine (R00945, EC 2.1.2.1). Catalysed by glycine hydroxymethyltransferase: OIE67_08050, OIE67_37890.
  L-Serine => Pyruvate. L-Serine <=> Pyruvate + Ammonia (R00220, EC 4.3.1.17, 4.3.1.19). Catalysed by L-serine dehydratase: OIE67_37450; threonine dehydratase: OIE67_04340, ilvA, OIE67_29445, OIE67_43985.
  (S)-1-Pyrroline-5-carboxylate => L-Proline. L-Proline + NAD+ <=> (S)-1-Pyrroline-5-carboxylate + NADH + H+ (R01248, EC 1.5.1.2). Catalysed by pyrroline-5-carboxylate reductase: OIE67_22195, proC.
  O-Phospho-L-serine => L-Cysteine. O-Phospho-L-serine + Hydrogen sulfide <=> L-Cysteine + Orthophosphate (R07274, EC 2.5.1.47). Catalysed by cysteine synthase: OIE67_01470.
  L-Histidinol => L-Histidine. L-Histidinol + 2 NAD+ + H2O <=> L-Histidine + 2 NADH + 2 H+ (R01158, EC 1.1.1.23). Catalysed by histidinol dehydrogenase: hisD.
  L-Leucine <=> 4-Methyl-2-oxopentanoate. L-Leucine + 2-Oxoglutarate <=> 4-Methyl-2-oxopentanoate + L-Glutamate (R01090, EC 2.6.1.42). Catalysed by branched-chain amino acid aminotransferase: OIE67_01165, OIE67_11230.

This pathway is Biosynthesis of amino acids - Nonomuraea fuscirosea.
KEGG pathway nfs01230
Class: Pathway map

[Modules complete in this genome]
  Valine/isoleucine biosynthesis, pyruvate => valine / 2-oxobutanoate => isoleucine (M00019)
  Serine biosynthesis, glycerate-3P => serine (M00020)
  Tryptophan biosynthesis, chorismate => tryptophan (M00023)
  Histidine biosynthesis, PRPP => histidine (M00026)
  Ornithine biosynthesis, glutamate => ornithine (M00028)
  Citrate cycle, first carbon oxidation, oxaloacetate => 2-oxoglutarate (M00010)
  Glycolysis, core module involving three-carbon compounds (M00002)
  PRPP biosynthesis, ribose-5P => PRPP (M00005)
  Pentose phosphate pathway, non-oxidative phase, fructose-6P => ribose-5P (M00007)
  Proline biosynthesis, glutamate => proline (M00015)
  Lysine biosynthesis, succinyl-DAP pathway, aspartate => lysine (M00016)
  Methionine biosynthesis, aspartate => homoserine => methionine (M00017)
  Threonine biosynthesis, aspartate => homoserine => threonine (M00018)
  Isoleucine biosynthesis, threonine => 2-oxobutanoate => isoleucine (M00570)
  Leucine biosynthesis, 2-oxoisovalerate => 2-oxoisocaproate (M00432)
  Arginine biosynthesis, ornithine => arginine (M00844)
